Pathway: alpha-Linolenic acid metabolism - Sulfitobacter sp. D7
KEGG pathway suld00592
Organism: Sulfitobacter sp. D7 (Prokaryotes > Bacteria > Alphaproteobacteria > Sulfitobacter)
Genes are placed on KEGG's reference pathway by orthology. The organism may not use every step.
Class: Metabolism > Lipid metabolism

## Reactions
  3-Oxo-OPC8-CoA => OPC6-CoA. OPC6-CoA + Acetyl-CoA <=> CoA + 3-Oxo-OPC8-CoA (R07891, EC 2.3.1.16). Catalysed by acetyl-CoA acyltransferase: B5M07_03465.
  3-Oxo-OPC6-CoA => OPC4-CoA. OPC4-CoA + Acetyl-CoA <=> CoA + 3-Oxo-OPC6-CoA (R07895, EC 2.3.1.16). Catalysed by acetyl-CoA acyltransferase: B5M07_03465.
  3-Oxo-OPC4-CoA => (+)-7-Isojasmonic acid CoA. (+)-7-Isojasmonic acid CoA + Acetyl-CoA <=> CoA + 3-Oxo-OPC4-CoA (R07899, EC 2.3.1.16). Catalysed by acetyl-CoA acyltransferase: B5M07_03465.
